Phosphatidylethanolamine Biosynthesis PE(20:2(11Z,14Z)/18:3(9Z,12Z,15Z)) (SMP0166928, PW168597)

Organism: Rattus norvegicus
Category: Metabolite Pathway / Metabolic
Propagated by homology from SMP0015471

Description:
Phosphatidylethanolamines (PE) are a class of phospholipids that incorporate a phosphoric acid headgroup into a diacylglycerol backbone. They are the second most abundant phospholipid in eukaryotic cell membranes, and contrary to phosphatidylcholine, it is concentrated with phosphatidylserine in the cell membrane's inner leaflet. In Homo sapiens, there exist two phosphatidylethanolamine biosynthesis pathways. In the visualization, all enzymes that are dark green in colour are membrane-localized. The first pathway synthesizes phosphatidylethanolamine from ethanolamine via the Kennedy pathway. First, the cytosol-localized enzyme choline/ethanolamine kinase catalyzes the conversion of choline into phosphocholine. Second, choline-phosphate cytidylyltransferase, localized to the endoplasmic reticulum membrane, catalyzes the conversion of phosphocholine to CDP-choline. Last, choline/ethanolaminephosphotransferase catalyzes phosphatidylcholine biosynthesis from CDP-choline. It requires either magnesium or manganese ions as cofactors. Phosphatidylethanolamine is also synthesized from phosphatidylserine at the mitochondrial inner membrane by phosphatidylserine decarboxylase. Phosphatidylserine, itself, is synthesized using a base-exchange reaction with phosphatidylcholine. This reaction is catalyzed by phosphatidylserine synthase which is located in the endoplasmic reticulum membrane.

Reactions among these elements:
1. Ethanolamine + Adenosine triphosphate => O-Phosphoethanolamine + Adenosine diphosphate + Hydrogen Ion; enzyme: Choline/ethanolamine kinase (Chka)
2. CDP-ethanolamine + DG(20:2(11Z,14Z)/18:3(9Z,12Z,15Z)/0:0) => Cytidine monophosphate + PE(20:2(11Z,14Z)/18:3(9Z,12Z,15Z)); enzyme: Choline/ethanolaminephosphotransferase
3. PC(20:2(11Z,14Z)/18:3(9Z,12Z,15Z)) + L-Serine => Choline + PS(20:2(11Z,14Z)/18:3(9Z,12Z,15Z)); enzyme: Phosphatidylserine synthase
4. PS(20:2(11Z,14Z)/18:3(9Z,12Z,15Z)) => PE(20:2(11Z,14Z)/18:3(9Z,12Z,15Z)) + Carbon dioxide; enzyme: Phosphatidylserine decarboxylase

Proteins:
Choline/ethanolamine kinase; Choline-phosphate cytidylyltransferase B; PhosphatidylSerine SYnthase; Choline/EthanolaminePhosphoTransferase

Genes in the diagram:
Etnk2, Pcyt1b, Ptdss1, Pisd, Selenoi

Metabolites:
Adenosine diphosphate; Adenosine triphosphate; Carbon dioxide; CDP-ethanolamine; Choline; Cytidine monophosphate; Cytidine triphosphate; DG(20:2(11Z,14Z)/18:3(9Z,12Z,15Z)/0:0); Ethanolamine; Hydrogen Ion; L-Serine; O-Phosphoethanolamine; PC(20:2(11Z,14Z)/18:3(9Z,12Z,15Z)); PE(20:2(11Z,14Z)/18:3(9Z,12Z,15Z)); Phosphatidylcholine; PS(20:2(11Z,14Z)/18:3(9Z,12Z,15Z)); Pyrophosphate

References:
PMID 15057822, PMID 15632090, PMID 22673903